Pathway: Riboflavin metabolism - Streptococcus suis SC070731 (serotype 2)
KEGG pathway ssus00740
Organism: Streptococcus suis SC070731 (serotype 2) (Prokaryotes > Bacteria > Bacilli > Streptococcus)
The steps and any description are KEGG's general ones. This genome's genes are matched to them by orthology.
Class: Metabolism > Metabolism of cofactors and vitamins

## Reactions
  5-Amino-6-(5'-phospho-D-ribitylamino)uracil => 5-Amino-6-(1-D-ribitylamino)uracil. 5-Amino-6-(5'-phospho-D-ribitylamino)uracil + H2O <=> 5-Amino-6-(1-D-ribitylamino)uracil + Orthophosphate (R07280, EC 3.1.3.104). Catalysed by 5-amino-6-(5-phospho-D-ribitylamino)uracil phosphatase: NJAUSS_1641.
  Riboflavin => FMN. ATP + Riboflavin <=> ADP + FMN (R00549, EC 2.7.1.26). Catalysed by riboflavin kinase / FMN adenylyltransferase: NJAUSS_1032.
  FMN => FAD. ATP + FMN <=> Diphosphate + FAD (R00161, EC 2.7.7.2). Catalysed by riboflavin kinase / FMN adenylyltransferase: NJAUSS_1032.
  2,5-Diamino-6-(5-phospho-D-ribosylamino)pyrimidin-4(3H)-one => 2,5-Diamino-6-(5-phospho-D-ribitylamino)pyrimidin-4(3H)-one. 2,5-Diamino-6-(5-phospho-D-ribosylamino)pyrimidin-4(3H)-one + NADH + H+ <=> 2,5-Diamino-6-(5-phospho-D-ribitylamino)pyrimidin-4(3H)-one + NAD+ (R09375, EC 1.1.1.302). Catalysed by 2,5-diamino-6-(ribosylamino)-4(3H)-pyrimidinone 5'-phosphate reductase: NJAUSS_0664.
  2,5-Diamino-6-(5-phospho-D-ribosylamino)pyrimidin-4(3H)-one => 2,5-Diamino-6-(5-phospho-D-ribitylamino)pyrimidin-4(3H)-one. 2,5-Diamino-6-(5-phospho-D-ribosylamino)pyrimidin-4(3H)-one + NADPH + H+ <=> 2,5-Diamino-6-(5-phospho-D-ribitylamino)pyrimidin-4(3H)-one + NADP+ (R09376, EC 1.1.1.302). Catalysed by 2,5-diamino-6-(ribosylamino)-4(3H)-pyrimidinone 5'-phosphate reductase: NJAUSS_0664.
  Dimethylallyl diphosphate => Dimethylallyl phosphate. Dimethylallyl diphosphate + H2O <=> Dimethylallyl phosphate + Orthophosphate (R12896, EC 3.6.1.-). Catalysed by ADP-ribose diphosphatase: NJAUSS_1462.
  Prenol => Dimethylallyl phosphate. Prenol + ATP <=> Dimethylallyl phosphate + ADP (R12897, EC 2.7.1.-). Catalysed by hydroxyethylthiazole kinase: NJAUSS_0785.
